AGORA2 Clostridioides difficile ATCC 43255: Inositol phosphate metabolism
Organism: Clostridioides difficile ATCC 43255
4 reactions and 5 genes.

reaction | equation | compartment | EC | gene rule | PMID
DKDID2: D-2,3-Dikety 4-deoxy-epi-inisitol dehydratase | D-2,3-Diketo 4-deoxy-epi-inositol + H2O => 5-Deoxy glucuronic acid + H+ | cytosol | 3.7.1.22 | UAB_RS0218420 | -
HMR_6568: ATP:1D-Myo-Inositol-1, 3, 4, 6-Tetrakisphosphate 5-Phosphotransferase | ATP + myo-inositol 1,3,4,6-tetrakisphosphate(8-) => ADP + H+ + myo-inositol 1,3,4,5,6-pentakisphosphate(10-) | cytosol | 2.7.1.140 | UAB_RS0218560 | -
MINOHPPH: myo-Inositol-hexakisphosphate 6-phosphohydrolase | H2O + myo-inositol hexakisphosphate(12-) <=> myo-inositol 1,3,4,5,6-pentakisphosphate(10-) + phosphate | cytosol | - | UAB_RS0202830 or UAB_RS0205655 | -
PMIPPT: ATP:1-phosphatidyl-1D-myo-inositol-4-phosphate 5-phosphotransferase | ATP + 1-phosphatidyl-1D-myo-inositol 4-phosphate(3-) <=> ADP + H+ + phosphatidylinositol 4,5-bisphosphate | cytosol | - | KNZ77_RS09090 | -

Genes: UAB_RS0218420, UAB_RS0218560, UAB_RS0202830, UAB_RS0205655, KNZ77_RS09090